One subsystem of Path2Models BMID000000140205, a genome-scale metabolic model of Shewanella sediminis (strain HAW-EB3): 23 reactions and 49 genes.
The model assigns no subsystems; reactions are grouped by the KEGG pathway of their KEGG reaction, so a group may be only a fragment of its pathway. Arrows are two-way because the pipeline did not curate directions.

reaction | equation | compartment | EC | gene rule | PMID
10-Formyltetrahydrofolate:L-methionyl-tRNA N-formyltransferase | (6S)-5,6,7,8-tetrahydrofolate + N-formylmethionyl-tRNA(fMet) <-> 10-formyltetrahydrofolate(2-) + Met-tRNA(Met) | intracellular | 2.1.2.9 | Ssed_0034 | -
L-Methionine:tRNAMet ligase (AMP-forming) | H(+) + diphosphate(3-) + AMP + Met-tRNA(Met) <-> ATP + L-methionine zwitterion + tRNA(Met) | intracellular | 6.1.1.10 | Ssed_2653 or MetaCyc_GH7Q_2751_MONOMER | -
L-glutamate:tRNA(Glu) ligase (AMP-forming) | ATP + L-glutamate + tRNA(Glu) <-> diphosphate(3-) + AMP + L-glutamyl-tRNA(Glu) | intracellular | 6.1.1.17, 6.1.1.24 | Ssed_2906 or MetaCyc_GH7Q_3016_MONOMER or MetaCyc_GH7Q_4034_MONOMER | -
L-Isoleucine:tRNA(Ile) ligase (AMP-forming) | H(+) + diphosphate(3-) + AMP + L-isoleucyl-tRNA(Ile) <-> L-isoleucine zwitterion + ATP + tRNA(Ile) | intracellular | 6.1.1.5 | Ssed_1194 or MetaCyc_GH7Q_1220_MONOMER | -
L-Asparagine:tRNA(Asn) ligase (AMP-forming) | H(+) + diphosphate(3-) + AMP + Asn-tRNA(Asn) <-> L-asparagine zwitterion + ATP + tRNA(Asn) | intracellular | 6.1.1.22 | Ssed_2362 or MetaCyc_GH7Q_2451_MONOMER | -
L-Histidine:tRNA(His) ligase (AMP-forming) | H(+) + diphosphate(3-) + AMP + L-histidyl-tRNA(His) <-> L-histidine zwitterion + ATP + tRNA(His) | intracellular | 6.1.1.21 | Ssed_1433 or MetaCyc_GH7Q_1476_MONOMER | -
L-Phenylalanine:tRNA(Ala) ligase (AMP-forming) | H(+) + diphosphate(3-) + AMP + L-phenylalanyl-tRNA(Phe) <-> ATP + tRNA(Phe) + L-phenylalanine | intracellular | 6.1.1.20 | Ssed_2597 or Ssed_2598 or MetaCyc_GH7Q_2696_MONOMER or MetaCyc_GH7Q_2695_MONOMER | -
L-Arginine:tRNA(Arg) ligase (AMP-forming) | 2 H(+) + diphosphate(3-) + AMP + Arg-tRNA(Arg) <-> ATP + L-argininium(1+) + tRNA(Arg) | intracellular | 6.1.1.19 | Ssed_0533 or MetaCyc_GH7Q_555_MONOMER | -
L-Glutamine:tRNA(Gln) ligase (AMP-forming) | H(+) + diphosphate(3-) + AMP + Gln-tRNA(Gln) <-> ATP + L-glutamine zwitterion + tRNA(Gln) | intracellular | 6.1.1.18 | Ssed_1533 or MetaCyc_GH7Q_1576_MONOMER | -
L-Cysteine:tRNA(Cys) ligase (AMP-forming) | H(+) + ATP + L-cysteine zwitterion + tRNA(Cys) <-> diphosphate(3-) + AMP + L-cysteinyl-tRNA(Cys) | intracellular | 6.1.1.16 | Ssed_1538 or MetaCyc_GH7Q_1581_MONOMER | -
glycine:tRNA(Gly) ligase (AMP-forming) | H(+) + diphosphate(3-) + AMP + glycyl-tRNA(Gly) <-> glycine + ATP + tRNA(Gly) | intracellular | 6.1.1.14 | Ssed_0014 or Ssed_0015 or MetaCyc_GH7Q_14_MONOMER or MetaCyc_GH7Q_15_MONOMER | -
L-Aspartate:tRNA(Asp) ligase (AMP-forming) | ATP + L-aspartate(1-) + tRNA(Asp) <-> diphosphate(3-) + AMP + L-aspartyl-tRNA(Asn) | intracellular | 6.1.1.12, 6.1.1.23 | Ssed_2030 or MetaCyc_GH7Q_2094_MONOMER | -
L-Serine:tRNA(Ser) ligase (AMP-forming) | H(+) + diphosphate(3-) + AMP + L-seryl-tRNA(Ser) <-> ATP + L-serine + tRNA(Ser) | intracellular | 6.1.1.11 | Ssed_2131 or MetaCyc_GH7Q_2212_MONOMER | -
L-serine:tRNASec ligase (AMP-forming) | H(+) + ATP + L-serine + tRNA(Sec) <-> diphosphate(3-) + AMP + L-seryl-tRNA(Sec) | intracellular | 6.1.1.11 | Ssed_2131 or MetaCyc_GH7Q_2212_MONOMER | -
L-Valine:tRNAVal ligase (AMP-forming) | H(+) + diphosphate(3-) + AMP + L-valyl-tRNA(Val) <-> L-valine zwitterion + ATP + tRNA(Val) | intracellular | 6.1.1.9 | Ssed_1008 or MetaCyc_GH7Q_1033_MONOMER | -
L-Alanine:tRNA(Ala) ligase (AMP-forming) | H(+) + diphosphate(3-) + AMP + Ala-tRNA(Ala) <-> ATP + L-alanine zwitterion + tRNA(Ala) | intracellular | 6.1.1.7 | Ssed_1318 or MetaCyc_GH7Q_1348_MONOMER | -
L-Lysine:tRNALys ligase (AMP-forming) | H(+) + ATP + L-lysinium(1+) + MNXM95609 <-> diphosphate(3-) + AMP + L-lysyl-tRNA(Lys) | intracellular | 6.1.1.6 | Ssed_0841 or MetaCyc_GH7Q_866_MONOMER | -
L-Leucine:tRNA(Leu) ligase (AMP-forming) | H(+) + diphosphate(3-) + AMP + Leu-tRNA(Leu) <-> L-leucine zwitterion + ATP + tRNA(Leu) | intracellular | 6.1.1.4 | Ssed_3479 or MetaCyc_GH7Q_3607_MONOMER | -
L-Threonine:tRNA(Thr) ligase (AMP-forming) | H(+) + diphosphate(3-) + AMP + L-threonyl-tRNA(Thr) <-> L-threonine zwitterion + ATP + tRNA(Thr) | intracellular | 6.1.1.3 | Ssed_2120 or MetaCyc_GH7Q_2201_MONOMER | -
L-Tryptophan -tRNA(Trp) ligase (AMP-forming) | H(+) + diphosphate(3-) + AMP + L-tryptophyl-tRNA(Trp) <-> ATP + tRNA(Trp) + L-tryptophan zwitterion | intracellular | 6.1.1.2 | Ssed_4257 or MetaCyc_GH7Q_4397_MONOMER | -
L-Tyrosine:tRNA(Tyr) ligase (AMP-forming) | H(+) + diphosphate(3-) + AMP + L-tyrosyl-tRNA(Tyr) <-> ATP + L-tyrosine zwitterion + tRNA(Tyr) | intracellular | 6.1.1.1 | Ssed_1104 or MetaCyc_GH7Q_1130_MONOMER | -
L-proline:tRNA(Pro) ligase (AMP-forming) | H(+) + diphosphate(3-) + AMP + L-prolyl-tRNA(Pro) <-> L-proline + ATP + tRNA(Pro) | intracellular | 6.1.1.15 | Ssed_3130 or MetaCyc_GH7Q_1290_MONOMER or MetaCyc_GH7Q_1902_MONOMER or MetaCyc_GH7Q_2755_MONOMER or MetaCyc_GH7Q_3248_MONOMER | -
selenophosphate:L-seryl-tRNASec selenium transferase | H(+) + phosphate + L-selenocysteinyl-tRNA(Sec) <-> selenophosphate + L-seryl-tRNA(Sec) | intracellular | 2.9.1.1 | - | -

Subsystem: Aminoacyl-tRNA biosynthesis